Terpenoid backbone biosynthesis in Eggerthella lenta
Subsystem of Eggerthella_lenta_DSM11767 (turnbaughlab/2022_Elenta_metabolicReconstructions), a genome-scale metabolic model of Eggerthella lenta. It holds 17 reactions and 22 genes.

- Glyceraldehyde 3-phosphate + H+ + pyruvate -> CO2 + 1-deoxy-D-xylulose 5-phosphate in the cytosol. 1-deoxy-D-xylulose 5-phosphate synthase (EC 2.2.1.7), encoded by Eggerthella_lenta_DSM11767.CDS.2264_CDS or Eggerthella_lenta_DSM11767.CDS.2264.
- 1-deoxy-D-xylulose 5-phosphate + H+ + NADPH <-> 2-C-methyl-D-erythritol 4-phosphate + NADP+ in the cytosol. 1-deoxy-D-xylulose reductoisomerase, reversible, encoded by Eggerthella_lenta_DSM11767.CDS.703 or Eggerthella_lenta_DSM11767.CDS.703_CDS.
- 2-C-methyl-D-erythritol 4-phosphate + CTP + H+ -> 4-(cytidine 5-diphospho)-2-C-methyl-D-erythritol + Diphosphate in the cytosol. 2-C-methyl-D-erythritol 4-phosphate cytidylyltransferase (EC 2.7.7.60), encoded by Eggerthella_lenta_DSM11767.CDS.3051 or Eggerthella_lenta_DSM11767.CDS.1060 or Eggerthella_lenta_DSM11767.CDS.1060_CDS or Eggerthella_lenta_DSM11767.CDS.3051_CDS.
- 4-(cytidine 5-diphospho)-2-C-methyl-D-erythritol + ATP -> 2-phospho-4-(cytidine 5-diphospho)-2-C-methyl-D-erythritol + ADP + H+ in the cytosol. 4-(cytidine 5-diphospho)-2-C-methyl-D-erythritol kinase (EC 2.7.1.148), encoded by Eggerthella_lenta_DSM11767.CDS.2485_CDS or Eggerthella_lenta_DSM11767.CDS.2485.
- 2-phospho-4-(cytidine 5-diphospho)-2-C-methyl-D-erythritol -> 2-C-methyl-D-erythritol 2,4-cyclodiphosphate + CMP in the cytosol. 2-C-methyl-D-erythritol 2,4-cyclodiphosphate synthase (EC 4.6.1.12), encoded by Eggerthella_lenta_DSM11767.CDS.3049_CDS or Eggerthella_lenta_DSM11767.CDS.3049.
- 2-C-methyl-D-erythritol 2,4-cyclodiphosphate + NADH -> 1-hydroxy-2-methyl-2-(E)-butenyl 4-diphosphate + H2O + NAD+ in the cytosol. 2C-methyl-D-erythritol 2,4 cyclodiphosphate dehydratase, encoded by Eggerthella_lenta_DSM11767.CDS.708_CDS or Eggerthella_lenta_DSM11767.CDS.708.
- 1-hydroxy-2-methyl-2-(E)-butenyl 4-diphosphate + H+ + NADH -> Dimethylallyl diphosphate + H2O + NAD+ in the cytosol. 1-hydroxy-2-methyl-2-(E)-butenyl 4-diphosphate reductase (dmpp) (EC 1.17.1.2), encoded by Eggerthella_lenta_DSM11767.CDS.24_CDS or Eggerthella_lenta_DSM11767.CDS.24.
- 1-hydroxy-2-methyl-2-(E)-butenyl 4-diphosphate + H+ + NADPH <-> Dimethylallyl diphosphate + H2O + NADP+ in the cytosol. 4-hydroxy-3-methylbut-2-enyl diphosphate reductase (NADP), reversible, encoded by Eggerthella_lenta_DSM11767.CDS.24_CDS or Eggerthella_lenta_DSM11767.CDS.24.
- Dimethylallyl diphosphate + Leachianone G <-> Diphosphate + Sophoraflavanone G in the cytosol. dimethylallyl-diphosphate:leachianone-G 2-dimethylallyltransferase, encoded by Eggerthella_lenta_DSM11767.CDS.2110 or Eggerthella_lenta_DSM11767.CDS.2110_CDS.
- Dimethylallyl diphosphate + Naringenin <-> Flavaprenin + Diphosphate in the cytosol. dimethylallyl-diphosphate:naringenin 8-dimethylallyltransferase, encoded by Eggerthella_lenta_DSM11767.CDS.2088 or Eggerthella_lenta_DSM11767.CDS.2088_CDS.
- 1-hydroxy-2-methyl-2-(E)-butenyl 4-diphosphate + H+ + NADH -> H2O + Isopentenyl diphosphate + NAD+ in the cytosol. 1-hydroxy-2-methyl-2-(E)-butenyl 4-diphosphate reductase (ipdp) (EC 1.17.1.2), encoded by Eggerthella_lenta_DSM11767.CDS.24_CDS or Eggerthella_lenta_DSM11767.CDS.24.
- 2-trans,6-trans,10-trans-geranylgeranyl diphosphate(3-) + Isopentenyl diphosphate -> all-trans-Pentaprenyl diphosphate + Diphosphate in the cytosol. geranylgeranyltranstransferase (EC 2.5.1.81), encoded by Eggerthella_lenta_DSM11767.CDS.2612_CDS or Eggerthella_lenta_DSM11767.CDS.2612.
- Isopentenyl diphosphate + all-trans-Pentaprenyl diphosphate -> all-trans-Hexaprenyl diphosphate + Diphosphate in the cytosol. trans-pentaprenyltranstransferase (EC 2.5.1.-), encoded by Eggerthella_lenta_DSM11767.CDS.2612_CDS or Eggerthella_lenta_DSM11767.CDS.2612.
- all-trans-Hexaprenyl diphosphate + Isopentenyl diphosphate -> all-trans-Heptaprenyl diphosphate + Diphosphate in the cytosol. trans-hexaprenyltranstransferase (EC 2.5.1.-), encoded by unknown gene and (Eggerthella_lenta_DSM11767.CDS.2612_CDS or Eggerthella_lenta_DSM11767.CDS.2612).
- all-trans-Heptaprenyl diphosphate + Isopentenyl diphosphate -> all-trans-Octaprenyl diphosphate + Diphosphate in the cytosol. all-trans-Heptaprenyltransferase, no gene assigned.
- Farnesyl diphosphate + 4 Isopentenyl diphosphate -> all-trans-Heptaprenyl diphosphate + 4 Diphosphate in the cytosol. prenyl transferase, no gene assigned.
- 1-hydroxy-2-methyl-2-(E)-butenyl 4-diphosphate + H+ + NADPH -> H2O + Isopentenyl diphosphate + NADP+ in the cytosol. isopentenyl-diphosphateNAD(P)+ oxidoreductase, encoded by Eggerthella_lenta_DSM11767.CDS.24_CDS or Eggerthella_lenta_DSM11767.CDS.24.

Genes: Eggerthella_lenta_DSM11767.CDS.2485_CDS, Eggerthella_lenta_DSM11767.CDS.2485, Eggerthella_lenta_DSM11767.CDS.24_CDS, Eggerthella_lenta_DSM11767.CDS.24, Eggerthella_lenta_DSM11767.CDS.703, Eggerthella_lenta_DSM11767.CDS.703_CDS, Eggerthella_lenta_DSM11767.CDS.2264_CDS, Eggerthella_lenta_DSM11767.CDS.2264, Eggerthella_lenta_DSM11767.CDS.2612_CDS, Eggerthella_lenta_DSM11767.CDS.2612, Eggerthella_lenta_DSM11767.CDS.2110, Eggerthella_lenta_DSM11767.CDS.2110_CDS, Eggerthella_lenta_DSM11767.CDS.708_CDS, Eggerthella_lenta_DSM11767.CDS.708, Eggerthella_lenta_DSM11767.CDS.3049_CDS, Eggerthella_lenta_DSM11767.CDS.3049, Eggerthella_lenta_DSM11767.CDS.3051, Eggerthella_lenta_DSM11767.CDS.1060, Eggerthella_lenta_DSM11767.CDS.1060_CDS, Eggerthella_lenta_DSM11767.CDS.3051_CDS, Eggerthella_lenta_DSM11767.CDS.2088, Eggerthella_lenta_DSM11767.CDS.2088_CDS